One subsystem of AGORA2 Helicobacter pylori Hp M2, a genome-scale metabolic model of Helicobacter pylori Hp M2, version 2.01: 19 reactions and 14 genes.
Reactions are grouped by the subsystem they have in other AGORA2 strains.

1. arabinose isomerase, EC 5.3.1.3
   D-Arabinose <=> D-ribulose  (cytoplasm)

2. D-ribulokinase (reversible), EC 2.7.1.16, 2.7.1.47
   ATP + D-ribulose <=> ADP + H+ + D-ribulose 5-phosphate(2-)  (cytoplasm)

3. Ribulose 5-Phosphate 3-Epimerase, EC 5.1.3.1
   D-ribulose 5-phosphate(2-) <=> D-xylulose 5-phosphate(2-)  (cytoplasm)
   Genes: AYS02_RS07120 or WP_000861425.1

4. D-xylulose-5-phosphate:thiamin diphosphate glycolaldehydetransferase
   H+ + Thiamine diphosphate + D-xylulose 5-phosphate(2-) <=> alpha,beta-Dihydroxyethyl-ThDP + Glyceraldehyde 3-phosphate  (cytoplasm)
   Genes: WP_001879099.1

5. Transaldolase, EC 2.2.1.2
   Glyceraldehyde 3-phosphate + Sedoheptulose 7-phosphate <=> D-Erythrose 4-phosphate + D-Fructose 6-phosphate  (cytoplasm)
   Genes: 992118.3.1552_41.peg

6. Sedoheptulose 1,7-bisphosphate D-glyceraldehyde-3-phosphate-lyase, EC 4.1.2.13
   Sedoheptulose 1,7-bisphosphate <=> Dihydroxyacetone phosphate + D-Erythrose 4-phosphate  (cytoplasm)
   Genes: AYS02_RS01155

7. Transketolase, EC 2.2.1.1
   D-Erythrose 4-phosphate + D-xylulose 5-phosphate(2-) <=> D-Fructose 6-phosphate + Glyceraldehyde 3-phosphate  (cytoplasm)
   Genes: 992118.3.429_42.peg

8. Transketolase, EC 2.2.1.1
   alpha-D-Ribose 5-phosphate + D-xylulose 5-phosphate(2-) <=> Glyceraldehyde 3-phosphate + Sedoheptulose 7-phosphate  (cytoplasm)
   Genes: 992118.3.429_42.peg

9. beta-D-Glucose-6-phosphateNADP+ 1-oxoreductase, EC 1.1.1.49
   beta-D-glucose 6-phosphate + NADP+ <=> 6-phospho-D-glucono-1,5-lactone + H+ + NADPH  (cytoplasm)
   Genes: 992118.3.555_46.peg

10. Glucose 6-Phosphate Dehydrogenase, EC 1.1.1.363, 1.1.1.49
   D-Glucose 6-phosphate + NADP+ <=> 6-phospho-D-glucono-1,5-lactone + H+ + NADPH  (cytoplasm)
   Genes: 992118.3.555_46.peg

11. 6-Phosphogluconolactonase, EC 3.1.1.31
   6-phospho-D-glucono-1,5-lactone + H2O => 6-Phospho-D-gluconate + H+  (cytoplasm)
   Genes: 992118.3.554_31.peg

12. 6-phosphogluconate dehydratase, EC 4.2.1.12
   6-Phospho-D-gluconate => 2-Dehydro-3-deoxy-D-gluconate 6-phosphate + H2O  (cytoplasm)
   Genes: 992118.3.556_2.peg

13. 2-dehydro-3-deoxy-phosphogluconate aldolase, EC 4.1.2.14
   2-Dehydro-3-deoxy-D-gluconate 6-phosphate => Glyceraldehyde 3-phosphate + Pyruvate  (cytoplasm)

14. Glucose dehydrogenase (ubiquinone-8 as acceptor), periplasmatic
   D-glucose [periplasm] + H2O [periplasm] + Ubiquinone-8 [cytoplasm] => D-gluconate [periplasm] + H+ [periplasm] + Ubiquinol-8 [cytoplasm]

15. gluconokinase, EC 2.7.1.12
   ATP + D-gluconate => 6-Phospho-D-gluconate + ADP + H+  (cytoplasm)

16. ATP:Sedoheptulose 1-Phosphotransferase, EC 2.7.1.3
   Sedoheptulose + ATP <=> Sedoheptulose 1-phosphate + ADP + H+  (cytoplasm)
   Genes: WP_033590622.1

17. Phosphopentomutase, EC 5.4.2.-, 5.4.2.2, 5.4.2.7
   alpha-D-Ribose 1-phosphate <=> alpha-D-Ribose 5-phosphate  (cytoplasm)
   Genes: AYS02_RS06045 or WP_001172174.1

18. Phosphoribosylpyrophosphate Synthetase, EC 2.7.6.1
   ATP + alpha-D-Ribose 5-phosphate <=> AMP + H+ + 5-Phospho-alpha-D-ribose 1-diphosphate  (cytoplasm)
   Genes: WP_001879206.1 or AYS02_RS04310

19. 2-Deoxy-D-Ribose 1-Phosphate 1, 5-Phosphomutase Ec:5.4.2.7
   2-Deoxy-D-ribose 1-phosphate <=> 2-deoxy-D-ribose 5-phosphate(2-)  (cytoplasm)
   Genes: WP_001172174.1 or AYS02_RS06045

Subsystem: Pentose phosphate pathway